Lysine biosynthesis in Gardnerella vaginalis
Subsystem of 2702.511 (emmamglass/bacterialvaginosis_interactions), a genome-scale metabolic model of Gardnerella vaginalis. It holds 3 reactions and 6 genes.
The model file names no subsystems; reactions are grouped by the subsystem or pathway that their identifiers have in BiGG, VMH, KEGG or MetaCyc, so a group may be only a fragment of its pathway.
Gene identifiers with a prefix, such as pacd:EGX94_09825, appear to be sequence matches in KEGG and can belong to other species.

reaction | equation | compartment | EC | gene rule | PMID
rxn02011_c: Udp-N-Acetylmuramoyl-L-Alanyl-D-Glutamate:(L)-Meso-2,6-Diaminoheptanedioate Gamma-Ligase (Adp-Forming) | ATP + meso-2,6-Diaminopimelate + UDP-N-acetylmuramoyl-L-alanyl-D-glutamate -> UDP-N-acetylmuramoyl-L-alanyl-D-gamma-glutamyl-meso-2-6-diaminopimelate + ADP + Phosphate + H+ | cytosol | 6.3.2.13 | pacd:EGX94_09825 or blo:BL1356 or mthm:FZP57_05255 | -
rxn13914_c: UDP-N-acetylmuramoyl-L-alanyl-D-glutamyl-meso-2,6-diaminopimeloyl-D-alanyl-D-alanine synthetase | Ala-Ala + ATP + UDP-N-acetylmuramoyl-L-alanyl-D-gamma-glutamyl-meso-2-6-diaminopimelate <-> ADP + Phosphate + H+ + UDP-N-acetylmuramoyl-L-alanyl-D-glutamyl-6-carboxy-L-lysyl-D-alanyl- D-alanine | cytosol | 6.3.2.10, 6.3.2.15 | thu:AC731_011185 or gvg:HMPREF0421_20470 | -
rxn01973_c: N-Succinyl-LL-2,6-diaminoheptanedioate amidohydrolase | N-Succinyl-L-2,6-diaminopimelate + H2O <-> LL-2,6-Diaminopimelate + Succinate | cytosol | 3.5.1.18 | sgo:SGO_0459 | -

Genes: pacd:EGX94_09825, blo:BL1356, mthm:FZP57_05255, thu:AC731_011185, gvg:HMPREF0421_20470, sgo:SGO_0459